Organism: Homo sapiens
Category: Metabolic

Description:
A triglyceride (TG, triacylglycerol, TAG, or triacylglyceride) is an ester derived from glycerol and three fatty acids. Triglycerides are the main constituents of body fat in humans and other animals, as well as vegetable fat. They are also present in the blood to enable the bidirectional transference of adipose fat and blood glucose from the liver, and are a major component of human skin oils. (Wikipedia) De novo biosynthesis of triglycerides is also known as the phosphatidic acid pathway, and it is mainly associated with the liver and adipose tissue. All membrane-localized enzymes are coloured dark green in the image. First, dihydroxyacetone phosphate (or glycerone phosphate) from glycolysis is used by the cytosolic enzyme glycerol-3-phosphate dehydrogenase [NAD(+)] to synthesize sn-glycerol 3-phosphate. Second, the mitochondrial outer membrane enzyme glycerol-3-phosphate acyltransferase esterifies an acyl-group to the sn-1 position of sn-glycerol 3-phosphate to form 1-acyl-sn-glycerol 3-phosphate (lysophosphatidic acid or LPA). The next three steps are localized to the endoplasmic reticulum membrane. The enzyme 1-acyl-sn-glycerol-3-phosphate acyltransferase converts LPA into phosphatidic acid (1,2-diacyl-sn-glycerol 3-phosphate) by esterifying an acyl-group to the sn-2 position of the glycerol backbone. Next, magnesium-dependent phosphatidate phosphatase catalyzes the conversion of phosphatidic acid into diacylglycerol. Last, the enzyme diacylglycerol O-acyltransferase synthesizes triacylglycerol from diacylglycerol and a fatty acyl-CoA.

Reactions and transport:
1. NADH + Dihydroxyacetone phosphate + Hydrogen Ion => NAD + Glycerol 3-phosphate; enzyme: Glycerol-3-phosphate dehydrogenase [NAD(+)], cytoplasmic (GPD1)
2. Myristoleoyl-CoA + Glycerol 3-phosphate => Coenzyme A + LPA(14:1(9Z)/0:0); enzyme: Glycerol-3-phosphate acyltransferase 1, mitochondrial (GPAM)
3. LPA(14:1(9Z)/0:0) + Tetradecanoyl-CoA => Coenzyme A + PA(14:1(9Z)/14:0); enzyme: 1-acyl-sn-glycerol-3-phosphate acyltransferase alpha (AGPAT1)
4. Water + PA(14:1(9Z)/14:0) => DG(14:1(9Z)/14:0/0:0) + Phosphate; enzyme: Phosphatidate phosphatase LPIN1 (LPIN1)
5. DG(14:1(9Z)/14:0/0:0) + Eicosatetraenoyl-CoA => Coenzyme A + TG(14:1(9Z)/14:0/20:4(8Z,11Z,14Z,17Z)); enzyme: Diacylglycerol O-acyltransferase 1 (DGAT1)

Linked pathways:
Glycolysis via Dihydroxyacetone phosphate

Proteins:
Glycerol-3-phosphate acyltransferase 1, mitochondrial (GPAM, Q9HCL2); Glycerol-3-phosphate dehydrogenase [NAD(+)], cytoplasmic (GPD1, P21695); 1-acyl-sn-glycerol-3-phosphate acyltransferase alpha (AGPAT1, Q99943); Diacylglycerol O-acyltransferase 1 (DGAT1, O75907); Phosphatidate phosphatase LPIN1 (LPIN1, Q14693)

Metabolites:
Coenzyme A; DG(14:1(9Z)/14:0/0:0); Dihydroxyacetone phosphate; Eicosatetraenoyl-CoA; Glycerol 3-phosphate; Hydrogen Ion; LPA(14:1(9Z)/0:0); Myristoleoyl-CoA; NAD; NADH; PA(14:1(9Z)/14:0); Phosphate; TG(14:1(9Z)/14:0/20:4(8Z,11Z,14Z,17Z)); Tetradecanoyl-CoA; Water

References:
PMID 18238778, PMID 21873652, PMID 16214399, PMID 8944226, PMID 24549054, PMID 7772607, PMID 14702039, PMID 17974005

Pathway: De Novo Triacylglycerol Biosynthesis TG(14:1(9Z)/14:0/20:4(8Z,11Z,14Z,17Z)) (SMP0020655, PW021530)